KBase model GCF_000190735.1: D-Glutamine and D-glutamate metabolism
Organism: Pseudopedobacter saltans DSM 12145
3 reactions and 3 genes.
The model file names no subsystems; reactions are grouped by the subsystem or pathway that their identifiers have in BiGG, VMH, KEGG or MetaCyc, so a group may be only a fragment of its pathway.

- ATP + L-Alanine + UDP-MurNAc => ADP + Phosphate + H+ + UDP-N-acetylmuramoyl-L-alanine in the cytosol. UDP-N-acetylmuramate:L-alanine ligase (ADP-forming) (EC 6.3.2.8), encoded by PEDSA_RS00680.
- ATP + D-Glutamate + UDP-N-acetylmuramoyl-L-alanine => ADP + Phosphate + H+ + UDP-N-acetylmuramoyl-L-alanyl-D-glutamate in the cytosol. UDP-N-acetylmuramoyl-L-alanine:D-glutamate ligase(ADP-forming) (EC 6.3.2.9), encoded by PEDSA_RS00665.
- L-Glutamate <=> D-Glutamate in the cytosol. glutamate racemase (EC 5.1.1.3), encoded by PEDSA_RS09745.

Genes: PEDSA_RS00680, PEDSA_RS00665, PEDSA_RS09745